# Cardiolipin Biosynthesis CL(i-12:0/a-13:0/a-21:0/i-24:0) (SMP0049535, PW050443)

Organism: Homo sapiens
Category: Disease

## Summary
Cardiolipin (CL) is an important component of the inner mitochondrial membrane where it constitutes about 20% of the total lipid composition. It is essential for the optimal function of numerous enzymes that are involved in mitochondrial energy metabolism. (Wikipedia) Cardiolipin biosynthesis occurs mainly in the mitochondria, but there also exists an alternative synthesis route for CDP-diacylglycerol that takes place in the endoplasmic reticulum. This second route may supplement this pathway. All membrane-localized enzymes are coloured dark green in the image. First, dihydroxyacetone phosphate (or glycerone phosphate) from glycolysis is used by the cytosolic enzyme glycerol-3-phosphate dehydrogenase [NAD(+)] to synthesize sn-glycerol 3-phosphate. Second, the mitochondrial outer membrane enzyme glycerol-3-phosphate acyltransferase esterifies an acyl-group to the sn-1 position of sn-glycerol 3-phosphate to form 1-acyl-sn-glycerol 3-phosphate (lysophosphatidic acid or LPA). Third, the enzyme 1-acyl-sn-glycerol-3-phosphate acyltransferase converts LPA into phosphatidic acid (PA or 1,2-diacyl-sn-glycerol 3-phosphate) by esterifying an acyl-group to the sn-2 position of the glycerol backbone. PA is then transferred to the inner mitochondrial membrane to continue cardiolipin synthesis. Fourth, magnesium-dependent phosphatidate cytidylyltransferase catalyzes the conversion of PA into CDP-diacylglycerol. Fifth, CDP-diacylglycerol--glycerol-3-phosphate 3-phosphatidyltransferase synthesizes phosphatidylglycerophosphate (PGP). Sixth, phosphatidylglycerophosphatase and protein-tyrosine phosphatase dephosphorylates PGP to form phosphatidylglycerol (PG). Last, cardiolipin synthase catalyzes the synthesis of cardiolipin by transferring a phosphatidyl group from a second CDP-diacylglycerol to PG. It requires a divalent metal cation cofactor. Newly synthesized cardiolipins undergo remodeling, a process carried out by the enzyme tafazzin. A mutated tafazzin gene disrupts this post-synthetic remodeling and causes Barth syndrome (BTHS), an X-linked human disease (PMID: 16973164). BTHS patients seem to lack acyl specificity and consequently, many potential cardiolipin species can exist (PMID: 16226238).

## Steps
1. NADH + Dihydroxyacetone phosphate + Hydrogen Ion => NAD + Glycerol 3-phosphate; enzyme: Glycerol-3-phosphate dehydrogenase [NAD(+)], cytoplasmic (GPD1)
2. Isododecanoyl-CoA + Glycerol 3-phosphate => Coenzyme A + LPA(i-12:0/0:0); enzyme: Glycerol-3-phosphate acyltransferase 1, mitochondrial (GPAM)
3. LPA(i-12:0/0:0) + Anteisotridecanoyl-CoA => Coenzyme A + PA(i-12:0/a-13:0); enzyme: 1-acyl-sn-glycerol-3-phosphate acyltransferase epsilon (AGPAT5)
4. Cytidine triphosphate + PA(i-12:0/a-13:0) => CDP-DG(i-12:0/a-13:0) + Pyrophosphate; enzyme: Phosphatidate cytidylyltransferase 2 (CDS2); EC 2.7.7.41
5. CDP-DG(i-12:0/a-13:0) + Glycerol 3-phosphate => Cytidine monophosphate + PGP(i-12:0/a-13:0); enzyme: CDP-diacylglycerol--glycerol-3-phosphate 3-phosphatidyltransferase, mitochondrial (PGS1); EC 2.7.8.5
6. Water + PGP(i-12:0/a-13:0) => PG(i-12:0/a-13:0) + Phosphate; enzyme: Phosphatidylglycerophosphatase and protein-tyrosine phosphatase 1 (PTPMT1)
7. CDP-DG(a-21:0/i-24:0) + PG(i-12:0/a-13:0) => Cytidine monophosphate + CL(i-12:0/a-13:0/a-21:0/i-24:0); enzyme: Cardiolipin synthase (CRLS1)

## Linked pathways
Glycolysis via Dihydroxyacetone phosphate

## Proteins
Phosphatidate cytidylyltransferase 2 (CDS2, O95674); Cardiolipin synthase (CRLS1, Q9UJA2); CDP-diacylglycerol--glycerol-3-phosphate 3-phosphatidyltransferase, mitochondrial (PGS1, Q32NB8); Glycerol-3-phosphate acyltransferase 1, mitochondrial (GPAM, Q9HCL2); Glycerol-3-phosphate dehydrogenase [NAD(+)], cytoplasmic (GPD1, P21695); Phosphatidylglycerophosphatase and protein-tyrosine phosphatase 1 (PTPMT1, Q8WUK0); 1-acyl-sn-glycerol-3-phosphate acyltransferase epsilon (AGPAT5, Q9NUQ2)

## Metabolites
Anteisotridecanoyl-CoA; CDP-DG(a-21:0/i-24:0); CDP-DG(i-12:0/a-13:0); CL(i-12:0/a-13:0/a-21:0/i-24:0); Coenzyme A; Cytidine monophosphate; Cytidine triphosphate; Dihydroxyacetone phosphate; Glycerol 3-phosphate; Hydrogen Ion; Isododecanoyl-CoA; LPA(i-12:0/0:0); NAD; NADH; PA(i-12:0/a-13:0); PG(i-12:0/a-13:0); PGP(i-12:0/a-13:0); Phosphate; Pyrophosphate; Water

## References
PMID 16678169, PMID 21173190, PMID 22409430, PMID 18238778, PMID 16460752, PMID 24549054, PMID 7772607, PMID 14702039, PMID 17974005